Pathway: Mismatch repair - Bacillus sp. 275
KEGG pathway bazs03430
Organism: Bacillus sp. 275 (Prokaryotes > Bacteria > Bacilli > Bacillus)
Derived from the reference map by orthology, which does not show that the pathway is active here.
Class: Genetic Information Processing > Replication and repair

DNA mismatch repair (MMR) is a highly conserved biological pathway that plays a key role in maintaining genomic stability. MMR corrects DNA mismatches generated during DNA replication, thereby preventing mutations from becoming permanent in dividing cells. MMR also suppresses homologous recombination and was recently shown to play a role in DNA damage signaling. Defects in MMR are associated with genome-wide instability, predisposition to certain types of cancer including HNPCC, resistance to certain chemotherapeutic agents, and abnormalities in meiosis and sterility in mammalian systems. The Escherichia coli MMR pathway has been extensively studied and is well characterized. In E. coli, the mismatch-activated MutS-MutL-ATP complex licenses MutH to incise the nearest unmethylated GATC sequence. UvrD and an exonuclease generate a gap. This gap is filled by pol III and DNA ligase. The GATC sites are then methylated by Dam. Several human MMR proteins have been identified based on their homology to E. coli MMR proteins. These include human homologs of MutS and MutL. Although E. coli MutS and MutL proteins are homodimers, human MutS and MutL homologs are heterodimers. The role of hemimethylated dGATC sites as a signal for strand discrimination is not conserved from E. coli to human. Human MMR is presumed to be nick-directed in vivo, and is thought to discriminate daughter and template strands using a strand-specific nick.

Genes
- BZ167_00885: DNA mismatch repair protein MutS [K03555]
- BZ167_16160: endonuclease MutS2 [K07456]
- BZ167_00880: DNA mismatch repair protein MutL [K03572]
- BZ167_03665: ATP-dependent DNA helicase Rep [K03657; EC 5.6.2.4]
- BZ167_06100: DNA helicase PcrA [K03657; EC 5.6.2.4]
- BZ167_13570: helicase [K03657; EC 5.6.2.4]
- BZ167_17780: exodeoxyribonuclease VII large subunit [K03601; EC 3.1.11.6]
- BZ167_17785: exodeoxyribonuclease 7 small subunit [K03602; EC 3.1.11.6]
- BZ167_16650: single-stranded-DNA-specific exonuclease RecJ [K07462; EC 3.1.-.-]
- BZ167_09840: single-stranded DNA-binding protein [K03111]
- BZ167_12075: single-stranded DNA-binding protein [K03111]
- BZ167_15845: DNA polymerase III subunit alpha [K02337; EC 2.7.7.7]
- polC (BZ167_01115): (GenBank) PolC-type DNA polymerase III [K03763; EC 2.7.7.7]
- BZ167_09740: DNA polymerase III subunit beta [K02338; EC 2.7.7.7]
- BZ167_09615: DNA polymerase III subunit gamma/tau [K02343; EC 2.7.7.7]
- BZ167_17165: DNA polymerase III subunit delta [K02340; EC 2.7.7.7]
- BZ167_09530: DNA polymerase III subunit delta' [K02341; EC 2.7.7.7]
- ligA (BZ167_06095): (GenBank) DNA ligase (NAD(+)) LigA [K01972; EC 6.5.1.2]
